One subsystem of AGORA2 Ewingella americana ATCC 33852, a genome-scale metabolic model of Ewingella americana ATCC 33852, version 2.01: 27 reactions and 29 genes.

1. 5-dehydro-D-gluconate reductase, EC 1.1.1.69
   5-Dehydro-D-gluconate + H+ + NADPH ⇌ D-gluconate + NADP+  (cytosol)
   Genes: GEAM_RS11695

2. gluconate 2-dehydrogenase (acceptor), EC 1.1.99.3
   FAD + D-gluconate → 2-Dehydro-D-gluconate + FADH2  (cytosol)
   Genes: GEAM_RS07670 or GEAM_RS07675

3. gluconokinase, EC 2.7.1.12
   ATP + D-gluconate → 6-Phospho-D-gluconate + ADP + H+  (cytosol)
   Genes: GEAM_RS17310

4. Phosphogluconate Dehydrogenase, EC 1.1.1.351, 1.1.1.44
   6-Phospho-D-gluconate + NADP+ → CO2 + NADPH + D-ribulose 5-phosphate(2-)  (cytosol)
   Genes: GEAM_RS06945

5. Ribulose 5-Phosphate 3-Epimerase, EC 5.1.3.1
   D-ribulose 5-phosphate(2-) ⇌ D-xylulose 5-phosphate(2-)  (cytosol)
   Genes: GEAM_RS17035 or GEAM_RS15675

6. Transketolase, EC 2.2.1.1
   alpha-D-Ribose 5-phosphate + D-xylulose 5-phosphate(2-) ⇌ Glyceraldehyde 3-phosphate + Sedoheptulose 7-phosphate  (cytosol)
   Genes: (GEAM_RS15280 or GEAM_RS12710) or GEAM_RS12040 or GEAM_RS12045

7. 2-Deoxy-D-ribose-5-phosphate acetaldehyde-lyase, EC 4.1.2.4
   2-deoxy-D-ribose 5-phosphate(2-) ⇌ Acetaldehyde + Glyceraldehyde 3-phosphate  (cytosol)
   Genes: GEAM_RS00935

8. 2-dehydro-3-deoxy-D-gluconate-6-phosphate, EC 4.1.2.14
   2-Dehydro-3-deoxy-D-gluconate 6-phosphate ⇌ Glyceraldehyde 3-phosphate + Pyruvate  (cytosol)
   Genes: GEAM_RS08985 and GEAM_RS08985

9. Transaldolase, EC 2.2.1.2
   Glyceraldehyde 3-phosphate + Sedoheptulose 7-phosphate ⇌ D-Erythrose 4-phosphate + D-Fructose 6-phosphate  (cytosol)
   Genes: GEAM_RS12705 or GEAM_RS09640 or GEAM_RS01060

10. Sedoheptulose 1,7-bisphosphate D-glyceraldehyde-3-phosphate-lyase, EC 4.1.2.13
   Sedoheptulose 1,7-bisphosphate ⇌ Dihydroxyacetone phosphate + D-Erythrose 4-phosphate  (cytosol)
   Genes: GEAM_RS15265

11. Transketolase, EC 2.2.1.1
   D-Erythrose 4-phosphate + D-xylulose 5-phosphate(2-) ⇌ D-Fructose 6-phosphate + Glyceraldehyde 3-phosphate  (cytosol)
   Genes: (GEAM_RS12710 or GEAM_RS15280) or GEAM_RS12040 or GEAM_RS12045

12. ATPSedoheptulose 7-phosphate 1-phosphotransferase, EC 2.7.1.11
   ATP + Sedoheptulose 7-phosphate → ADP + H+ + Sedoheptulose 1,7-bisphosphate  (cytosol)
   Genes: GEAM_RS18745

13. Ribose-5-Phosphate Isomerase, EC 5.3.1.6
   alpha-D-Ribose 5-phosphate ⇌ D-ribulose 5-phosphate(2-)  (cytosol)
   Genes: GEAM_RS15220

14. phosphogluconate dehydrogenase, NAD-dependent
   6-Phospho-D-gluconate + NAD+ → CO2 + NADH + D-ribulose 5-phosphate(2-)  (cytosol)
   Genes: GEAM_RS06945

15. Deoxyribokinase, EC 2.7.1.15
   ATP + 2-deoxy-D-ribose → 2-deoxy-D-ribose 5-phosphate(2-) + ADP + H+  (cytosol)
   Genes: GEAM_RS07830 or GEAM_RS18380 or GEAM_RS15085

16. 2-Deoxy-D-Ribose 1-Phosphate 1, 5-Phosphomutase Ec:5.4.2.7
   2-Deoxy-D-ribose 1-phosphate ⇌ 2-deoxy-D-ribose 5-phosphate(2-)  (cytosol)
   Genes: GEAM_RS00945

17. beta-D-Glucose-6-phosphateNADP+ 1-oxoreductase, EC 1.1.1.49
   beta-D-glucose 6-phosphate + NADP+ ⇌ 6-phospho-D-glucono-1,5-lactone + H+ + NADPH  (cytosol)
   Genes: GEAM_RS08995

18. 6-Phosphogluconolactonase, EC 3.1.1.31
   6-phospho-D-glucono-1,5-lactone + H2O → 6-Phospho-D-gluconate + H+  (cytosol)
   Genes: GEAM_RS08990 or GEAM_RS04125

19. glucose 6-phosphate dehydrogenase
   D-Glucose 6-phosphate + NADP+ → 6-phospho-D-glucono-1,5-lactone + H+ + NADPH  (cytosol)
   Genes: GEAM_RS08995

20. Glucose dehydrogenase (ubiquinone-8 as acceptor), periplasmatic
   D-glucose [periplasm] + H2O [periplasm] + Ubiquinone-8 [cytosol] → D-gluconate [periplasm] + H+ [periplasm] + Ubiquinol-8 [cytosol]

21. L-idonate 5-dehydrogenase, EC 1.1.1.264
   5-Dehydro-D-gluconate + H+ + NADH ⇌ L-Idonate + NAD+  (cytosol)
   Genes: GEAM_RS17905

22. L-indonate 5-dehydrogenase (NADP), EC 1.1.1.264
   5-Dehydro-D-gluconate + H+ + NADPH → L-Idonate + NADP+  (cytosol)
   Genes: GEAM_RS17905

23. Phosphopentomutase, EC 5.4.2.-, 5.4.2.2, 5.4.2.7
   alpha-D-Ribose 1-phosphate ⇌ alpha-D-Ribose 5-phosphate  (cytosol)
   Genes: GEAM_RS00945

24. Phosphoribosylpyrophosphate Synthetase, EC 2.7.6.1
   ATP + alpha-D-Ribose 5-phosphate ⇌ AMP + H+ + 5-Phospho-alpha-D-ribose 1-diphosphate  (cytosol)

25. Ribokinase, EC 2.7.1.15
   ATP + D-ribose → ADP + H+ + alpha-D-Ribose 5-phosphate  (cytosol)
   Genes: GEAM_RS07830 or GEAM_RS18380 or GEAM_RS15085

26. D-Ribulokinase, EC 2.7.1.47
   ATP + D-ribulose → ADP + H+ + D-ribulose 5-phosphate(2-)  (cytosol)
   Genes: GEAM_RS09605

27. Xylulokinase, EC 2.7.1.17
   ATP + D-xylulose → ADP + H+ + D-xylulose 5-phosphate(2-)  (cytosol)
   Genes: GEAM_RS05550

Subsystem: Pentose phosphate pathway